Path2Models BMID000000142787: Tyrosine metabolism
Organism: Listeria monocytogenes serotype 4a (strain L99)
6 reactions and 4 genes.
The model assigns no subsystems; reactions are grouped by the KEGG pathway of their KEGG reaction, so a group may be only a fragment of its pathway. Arrows are two-way because the pipeline did not curate directions.

- 2 H(+) + succinate(2-) + NADPH <-> 4-oxobutanoate + H2O + NADP(+) in the intracellular. Succinate-semialdehyde:NADP+ oxidoreductase (EC 1.2.1.16, 1.2.1.79), encoded by lmo4a_0929.
- 2 H(+) + NADH(2-) + succinate(2-) <-> 4-oxobutanoate + H2O + NAD(+) in the intracellular. Succinate-semialdehyde:NAD+ oxidoreductase (EC 1.2.1.16, 1.2.1.24), encoded by lmo4a_0929.
- 3,4-dihydroxyphenylethyleneglycol + NAD(+) <-> H(+) + NADH(2-) + 3,4-dihydroxymandelaldehyde in the intracellular. 3,4-dihydroxyphenylethyleneglycol:NAD+ oxidoreductase (EC 1.1.1.1), encoded by lmo4a_1694.
- 2-oxoglutarate + L-tyrosine zwitterion <-> 3-(4-hydroxyphenyl)pyruvate + L-glutamate in the intracellular. L-tyrosine:2-oxoglutarate aminotransferase (EC 2.6.1.1, 2.6.1.5, 2.6.1.57, 2.6.1.9), encoded by lmo4a_1954 or lmo4a_1982.
- H(+) + H2O + dioxygen + L-tyrosine zwitterion <-> H(+) + NH4(+) + 3-(4-hydroxyphenyl)pyruvate + hydrogen peroxide in the intracellular. L-Tyrosine:oxygen oxidoreductase (deaminating) (EC 1.4.3.2), encoded by lmo4a_1954 or lmo4a_1982.
- pyruvate + L-tyrosine zwitterion <-> 3-(4-hydroxyphenyl)pyruvate + L-alanine zwitterion in the intracellular. L-tyrosine:pyruvate aminotransferase (EC 2.6.1.58), encoded by lmo4a_1954 or lmo4a_1982.